Aminosugar metabolism in Enterococcus faecalis ERV72
Subsystem of AGORA2 Enterococcus faecalis ERV72, a genome-scale metabolic model of Enterococcus faecalis ERV72, version 2.01. It holds 15 reactions and 25 genes.

1. N-Acetylglucosamine Kinase, EC 2.7.1.59
   N-acetyl-D-glucosamine + ATP => N-acetyl-D-glucosamine 6-phosphate(2-) + ADP + H+  (cytosol)

2. Phosphoacetylglucosamine Mutase, EC 5.4.2.3
   N-acetyl-D-glucosamine 6-phosphate(2-) <=> N-Acetyl-D-glucosamine 1-phosphate  (cytosol)
   Genes: HMPREF1339_RS07385 or WP_002356179.1

3. UDP-N-Acetylglucosamine Diphosphorylase, EC 2.7.7.23
   N-Acetyl-D-glucosamine 1-phosphate + H+ + UTP => Diphosphate + UDP-N-acetyl-alpha-D-glucosamine(2-)  (cytosol)
   Genes: 1134796.3.587_5_4.peg

4. UDP-N-acetylglucosamine 2-epimerase, EC 5.1.3.14
   UDP-N-acetyl-alpha-D-glucosamine(2-) <=> UDP-N-acetyl-D-mannosamine  (cytosol)
   Genes: WP_002415852.1 or HMPREF1339_RS15335

5. beta-1,4-N-acetylmannosaminyltransferase, EC 2.4.1.187
   UDP-N-acetyl-D-mannosamine + Undecaprenyl diphospho N-acetyl-glucosamine <=> N-Acetyl-beta-D-mannosaminyl-1,4-N-acetyl-D- glucosaminyldiphosphoundecaprenol + H+ + UDP  (cytosol)
   Genes: HMPREF1339_RS13785

6. UDP-N-acetyl-D-glucosamine 2-epimerase (Hydrolysis), EC 3.2.1.183, 5.1.3.14, 5.1.3.7
   H2O + UDP-N-acetyl-alpha-D-glucosamine(2-) <=> N-acetyl-D-mannosamine + H+ + UDP  (cytosol)
   Genes: HMPREF1339_RS15335 or WP_002415852.1

7. N-Acetyl-D-Mannosamine Kinase, EC 2.7.1.60
   N-acetyl-D-mannosamine + ATP => N-acetyl-D-mannosamine 6-phosphate(2-) + ADP + H+  (cytosol)
   Genes: WP_002360061.1

8. N-acetylmannosamine 6-phosphate epimerase, EC 5.1.3.9
   N-acetyl-D-mannosamine 6-phosphate(2-) <=> N-acetyl-D-glucosamine 6-phosphate(2-)  (cytosol)
   Genes: WP_002358533.1 or HMPREF1339_RS09600 or WP_002370615.1

9. N-Acetylglucosamine-6-Phosphate Deacetylase, EC 3.5.1.25
   N-acetyl-D-glucosamine 6-phosphate(2-) + H2O => Acetate + D-Glucosamine 6-phosphate  (cytosol)
   Genes: HMPREF1339_RS14520 or WP_002357814.1

10. Glucosamine-6-Phosphate Deaminase, EC 3.5.99.6
   D-Glucosamine 6-phosphate + H2O => D-Fructose 6-phosphate + Ammonium  (cytosol)
   Genes: WP_002383707.1 or HMPREF1339_RS06515 or HMPREF1339_RS06440

11. Glutamine-Fructose-6-Phosphate Transaminase, EC 2.6.1.16
   D-Fructose 6-phosphate + L-glutamine => D-Glucosamine 6-phosphate + L-glutamate  (cytosol)
   Genes: 1134796.3.2809.peg

12. UDP-N-Acetylglucosamine 4-Epimerase, EC 5.1.3.7
   UDP-N-acetyl-alpha-D-glucosamine(2-) <=> UDP-N-acetyl-D-galactosamine(2-)  (cytosol)
   Genes: HMPREF1339_RS18250 or HMPREF1339_RS12420 or HMPREF1339_RS04250

13. UDP-N-acetylglucosamine 1-carboxyvinyltransferase (EC 2.5.1.7)
   Phosphoenolpyruvate + UDP-N-acetyl-alpha-D-glucosamine(2-) <=> phosphate + UDP-N-acetyl-3-O-(1-carboxyvinyl)-D-glucosamine  (cytosol)
   Genes: HMPREF1339_RS13765 or WP_002357969.1 or HMPREF1339_RS05380 or WP_002356562.1

14. UDPglucosamine 4-epimerase
   UDP-glucosamine <=> UDP-galactosamine  (cytosol)
   Genes: HMPREF1339_RS18250 or HMPREF1339_RS12420 or HMPREF1339_RS04250

15. UDPgalactopyranose mutase, EC 5.4.99.9
   UDP-D-galactose(2-) => UDP-D-galacto-1,4-furanose  (cytosol)
   Genes: WP_002382697.1 or HMPREF1339_RS07910

Genes: HMPREF1339_RS07385, WP_002356179.1, HMPREF1339_RS14520, WP_002357814.1, WP_002358533.1, HMPREF1339_RS09600, WP_002370615.1, WP_002360061.1, HMPREF1339_RS18250, HMPREF1339_RS12420, HMPREF1339_RS04250, WP_002383707.1, HMPREF1339_RS06515, HMPREF1339_RS06440, 1134796.3.2809.peg, HMPREF1339_RS13785, WP_002415852.1, HMPREF1339_RS15335, HMPREF1339_RS13765, WP_002357969.1, HMPREF1339_RS05380, WP_002356562.1, 1134796.3.587_5_4.peg, WP_002382697.1, HMPREF1339_RS07910